AGORA2 Lactobacillus iners UPII 60 B: genome-scale metabolic model of Lactobacillus iners UPII 60 B (version 2.01)
AGORA2 reconstructs the metabolism of human-associated microbes: drafts from KBase/ModelSEED refined with the DEMETER pipeline (Heinken et al. 2023, PMID 36658342).

The model has 948 reactions, 1000 metabolites and 559 genes. Metabolites by compartment: cytoplasm 864, extracellular 136.
Reactions are grouped by the subsystem they have in other AGORA2 strains.

Subsystems (reactions, genes):
- Exchange/demand reaction: 144, 118
- Transport, extracellular: 117, 77
- Glycerophospholipid metabolism: 113, 35
- Cell wall biosynthesis: 59, 32
- Nucleotide interconversion: 54, 41
- Fatty acid synthesis: 49, 0
- Folate metabolism: 21, 22
- Glycolysis/gluconeogenesis: 20, 31
- O-glycan degradation: 19, 1
- Peptide metabolism: 18, 2
- Xenobiotics metabolism: 17, 13
- Fructose and mannose metabolism: 14, 18
- Starch and sucrose metabolism: 14, 14
- Pentose phosphate pathway: 14, 22
- Aminosugar metabolism: 12, 13
- Ubiquinone and other terpenoid-quinone biosynthesis: 12, 0
- Flavonoid, isoflavonoid, and polyphenol metabolism: 12, 10
- Miscellaneous: 11, 12
- Pyrimidine synthesis: 11, 17
- NAD metabolism: 11, 12
- Galactose metabolism: 10, 11
- Fatty acid oxidation: 9, 5
- Pyruvate metabolism: 9, 14
- CoA synthesis: 8, 6
- Arginine and proline metabolism: 7, 6
- Vitamin B12 metabolism: 7, 1
- Alanine and aspartate metabolism: 7, 6
- Pentose and glucuronate interconversions: 7, 10
- Respiration: 7, 9
- Pyrimidine catabolism: 7, 8
- Purine catabolism: 6, 10
- Vitamin B2 metabolism: 6, 9
- Squalene and cholesterol synthesis: 6, 11
- Propanoate metabolism: 5, 10
- Methionine and cysteine metabolism: 5, 10
- Valine, leucine, and isoleucine metabolism: 5, 2
- Thiamine metabolism: 5, 11
- Nucleotide salvage pathway: 4, 7
- Citric acid cycle: 4, 2
- Glutamate metabolism: 4, 4
- Terpenoid backbone biosynthesis: 4, 1
- Vitamin A metabolism: 4, 4
- Tyrosine metabolism: 3, 3
- Purine synthesis: 3, 3
- Nucleotide sugar metabolism: 3, 6
- Plant polysaccharide degradation: 3, 3
- Bile acid metabolism: 3, 2
- Phenylalanine metabolism: 3, 2
- Cholesterol metabolism: 3, 2
- Sulfur metabolism: 3, 7
- Zeatin biosynthesis: 2, 3
- Glutathione metabolism: 2, 3
- N-glycan degradation: 2, 1
- Biotin metabolism: 2, 1
- Atrazine degradation: 2, 2
- C5-branched dibasic acid metabolism: 2, 3
- Beta-alanine metabolism: 2, 3
- Histone phosphorylation: 2, 4
- Unassigned: 2, 3
- Vitamin B6 metabolism: 2, 2
- Others: 2, 4
- Transport: 1, 0
- Aminobenzoate degradation: 1, 1
- Tryptophan metabolism: 1, 2
- Glycine, serine, alanine, and threonine metabolism: 1, 1
- Heme synthesis: 1, 1
- Drug metabolism: 1, 1
- Urea cycle: 1, 0
- tRNA Charging: 1, 1
- Tetrahydrobiopterin metabolism: 1, 1
- Sphingolipid metabolism: 1, 1
- Inositol phosphate metabolism: 1, 1
- Glyoxylate and dicarboxylate metabolism: 1, 2
- Biosynthesis of siderophore group nonribosomal peptides: 1, 1
- Lipopolysaccharide biosynthesis: 1, 2
- Ascorbate and aldarate metabolism: 1, 1
- Primary amine metabolism: 1, 1
- Histidine metabolism: 1, 1
- Cyanoamino acid metabolism: 1, 2
- Oxidative phosphorylation: 1, 2
- Selenoamino acid metabolism: 1, 1
- ROS detoxification: 1, 1
- CoA catabolism: 1, 1
- Bile acid synthesis: 1, 1
- Reactions with no subsystem: 1, 0